# Pentose and glucuronate interconversions - Afipia carboxidovorans OM5 (Goettingen)
KEGG pathway ocg00040
Organism: Afipia carboxidovorans OM5 (Goettingen) (Prokaryotes > Bacteria > Alphaproteobacteria > Afipia)
The steps and any description are KEGG's general ones. This genome's genes are matched to them by orthology.
Class: Metabolism > Carbohydrate metabolism

[Reactions]
- UDP-glucose <=> UDP-glucuronate. UDP-glucose + H2O + 2 NAD+ <=> UDP-glucuronate + 2 NADH + 2 H+ (R00286, EC 1.1.1.22). Catalysed by UDPglucose 6-dehydrogenase: rkpK1 (OCA5_c05770), rkpK2 (OCA5_c19070).
- D-Glucose 1-phosphate => UDP-glucose. UTP + D-Glucose 1-phosphate <=> Diphosphate + UDP-glucose (R00289, EC 2.7.7.9). Catalysed by UTP--glucose-1-phosphate uridylyltransferase: galU (OCA5_c30220).
- D-Ribulose 5-phosphate <=> D-Xylulose 5-phosphate (R01529, EC 5.1.3.1). Catalysed by ribulose-phosphate 3-epimerase: rpe (OCA5_c25240), cbbE (OCA5_pHCG300500).

[Other genes on the map]
- OCA5_c32410: class II aldolase/adducin domain protein [K29131; EC 1.13.12.25]
